Glyoxylate and dicarboxylate metabolism in Actinomyces johnsonii
Subsystem of 544581.4 (emmamglass/ProbioticsAndWomensHealth), a genome-scale metabolic model of Actinomyces johnsonii. It holds 7 reactions and 11 genes.
The model file names no subsystems; reactions are grouped by the subsystem or pathway that their identifiers have in BiGG, VMH, KEGG or MetaCyc, so a group may be only a fragment of its pathway.
Gene identifiers with a prefix, such as cter:A606_04300, appear to be sequence matches in KEGG and can belong to other species.

1. Phosphoglycolate Phosphatase, Glyoxysomal, EC 3.1.3.18
   2-Phosphoglycolate + H2O => Glycolate + Phosphate  (cytosol)
   Genes: cter:A606_04300

2. (S)-2-Hydroxy-Acid Oxidase, EC 1.1.3.15
   O2 + Glycolate => Glyoxalate + H2O2  (cytosol)
   Genes: gph:GEMMAAP_03755 or dal:Dalk_0233

3. Formyltetrahydrofolate Hydrolase, EC 3.5.1.10
   H2O + 10-Formyltetrahydrofolate <=> Formate + H+ + Tetrahydrofolate  (cytosol)
   Genes: avc:NCTC10951_00143

4. Nad+ Oxidoreductase, EC 1.17.1.9, 1.2.1.2
   NAD + Formate => NADH + CO2  (cytosol)
   Genes: aak:AA2016_5392 or sfr:Sfri_0792

5. Aminomethyltransferase, EC 1.4.4.2, 1.8.1.4, 2.1.2.10
   NAD + Glycine + Tetrahydrofolate <=> NADH + CO2 + NH3 + 5-10-Methylenetetrahydrofolate  (cytosol)
   Genes: naj:B1756_10535 or aos:AXE84_10455 or hdf:AArcSl_0408

6. 1,2-Ethanediol:Nad+ Oxidoreductase, EC 1.1.1.77
   1,2-Ethanediol + NAD <=> NADH + H+ + Glycolaldehyde  (cytosol)
   Genes: avc:NCTC10951_01106

7. Hydroxypyruvate Aldose-Ketose-Isomerase, EC 5.3.1.22
   Hydroxypyruvate <=> Tartronate semialdehyde  (cytosol)
   Genes: nga:Ngar_c07090

Genes: cter:A606_04300, aak:AA2016_5392, sfr:Sfri_0792, naj:B1756_10535, aos:AXE84_10455, hdf:AArcSl_0408, avc:NCTC10951_00143, avc:NCTC10951_01106, nga:Ngar_c07090, gph:GEMMAAP_03755, dal:Dalk_0233